A KEGG organism pathway
Organism: Methanothermobacter sp. THM-2 (Prokaryotes > Archaea > Methanobacteriota > Methanothermobacter)
Derived from the reference map by orthology, which does not show that the pathway is active here.
Only part of this genome's gene assignments is listed here.

## Genes
* eif2g (FZP68_08250): translation initiation factor 2 subunit 3 [K03242]
* dnaK (FZP68_02555): molecular chaperone DnaK [K04043]

This pathway is Integrated stress response (ISR) signaling pathway - Methanothermobacter sp. THM-2.
KEGG pathway metj04156
Class: Cellular Processes > Cell growth and death
